Cardiolipin Biosynthesis CL(20:4(5Z,8Z,11Z,14Z)/22:5(7Z,10Z,13Z,16Z,19Z)/22:5(4Z,7Z,10Z,13Z,16Z)/16:1(9Z)) (SMP0029769, PW030646)

Organism: Homo sapiens
Category: Metabolic

Description:
Cardiolipin (CL) is an important component of the inner mitochondrial membrane where it constitutes about 20% of the total lipid composition. It is essential for the optimal function of numerous enzymes that are involved in mitochondrial energy metabolism. (Wikipedia) Cardiolipin biosynthesis occurs mainly in the mitochondria, but there also exists an alternative synthesis route for CDP-diacylglycerol that takes place in the endoplasmic reticulum. This second route may supplement this pathway. All membrane-localized enzymes are coloured dark green in the image. First, dihydroxyacetone phosphate (or glycerone phosphate) from glycolysis is used by the cytosolic enzyme glycerol-3-phosphate dehydrogenase [NAD(+)] to synthesize sn-glycerol 3-phosphate. Second, the mitochondrial outer membrane enzyme glycerol-3-phosphate acyltransferase esterifies an acyl-group to the sn-1 position of sn-glycerol 3-phosphate to form 1-acyl-sn-glycerol 3-phosphate (lysophosphatidic acid or LPA). Third, the enzyme 1-acyl-sn-glycerol-3-phosphate acyltransferase converts LPA into phosphatidic acid (PA or 1,2-diacyl-sn-glycerol 3-phosphate) by esterifying an acyl-group to the sn-2 position of the glycerol backbone. PA is then transferred to the inner mitochondrial membrane to continue cardiolipin synthesis. Fourth, magnesium-dependent phosphatidate cytidylyltransferase catalyzes the conversion of PA into CDP-diacylglycerol. Fifth, CDP-diacylglycerol--glycerol-3-phosphate 3-phosphatidyltransferase synthesizes phosphatidylglycerophosphate (PGP). Sixth, phosphatidylglycerophosphatase and protein-tyrosine phosphatase dephosphorylates PGP to form phosphatidylglycerol (PG). Last, cardiolipin synthase catalyzes the synthesis of cardiolipin by transferring a phosphatidyl group from a second CDP-diacylglycerol to PG. It requires a divalent metal cation cofactor.

Proteins:
Phosphatidate cytidylyltransferase 2 (CDS2, O95674); Cardiolipin synthase (CRLS1, Q9UJA2); CDP-diacylglycerol--glycerol-3-phosphate 3-phosphatidyltransferase, mitochondrial (PGS1, Q32NB8); Glycerol-3-phosphate acyltransferase 1, mitochondrial (GPAM, Q9HCL2); Glycerol-3-phosphate dehydrogenase [NAD(+)], cytoplasmic (GPD1, P21695); Phosphatidylglycerophosphatase and protein-tyrosine phosphatase 1 (PTPMT1, Q8WUK0); 1-acyl-sn-glycerol-3-phosphate acyltransferase epsilon (AGPAT5, Q9NUQ2)

Metabolites:
Arachidonyl-CoA; CDP-DG(20:4(5Z,8Z,11Z,14Z)/22:5(7Z,10Z,13Z,16Z,19Z)); CDP-DG(22:5(4Z,7Z,10Z,13Z,16Z)/16:1(9Z)); CL(20:4(5Z,8Z,11Z,14Z)/22:5(7Z,10Z,13Z,16Z,19Z)/22:5(4Z,7Z,10Z,13Z,16Z)/16:1(9Z)); Clupanodonoyl-CoA; Coenzyme A; Cytidine monophosphate; Cytidine triphosphate; Dihydroxyacetone phosphate; Glycerol 3-phosphate; Hydrogen Ion; LPA(20:4(5Z,8Z,11Z,14Z)/0:0); NAD; NADH; PA(20:4(5Z,8Z,11Z,14Z)/22:5(7Z,10Z,13Z,16Z,19Z)); PG(20:4(5Z,8Z,11Z,14Z)/22:5(7Z,10Z,13Z,16Z,19Z)); PGP(20:4(5Z,8Z,11Z,14Z)/22:5(7Z,10Z,13Z,16Z,19Z)); Phosphate; Pyrophosphate; Water

Reactions:
1. NADH + Dihydroxyacetone phosphate + Hydrogen Ion => NAD + Glycerol 3-phosphate; catalysed by Glycerol-3-phosphate dehydrogenase [NAD(+)], cytoplasmic (GPD1)
2. Arachidonyl-CoA + Glycerol 3-phosphate => Coenzyme A + LPA(20:4(5Z,8Z,11Z,14Z)/0:0); catalysed by Glycerol-3-phosphate acyltransferase 1, mitochondrial (GPAM)
3. Clupanodonoyl-CoA + LPA(20:4(5Z,8Z,11Z,14Z)/0:0) => Coenzyme A + PA(20:4(5Z,8Z,11Z,14Z)/22:5(7Z,10Z,13Z,16Z,19Z)); catalysed by 1-acyl-sn-glycerol-3-phosphate acyltransferase epsilon (AGPAT5)
4. Cytidine triphosphate + PA(20:4(5Z,8Z,11Z,14Z)/22:5(7Z,10Z,13Z,16Z,19Z)) => CDP-DG(20:4(5Z,8Z,11Z,14Z)/22:5(7Z,10Z,13Z,16Z,19Z)) + Pyrophosphate; catalysed by Phosphatidate cytidylyltransferase 2 (CDS2); EC 2.7.7.41
5. CDP-DG(20:4(5Z,8Z,11Z,14Z)/22:5(7Z,10Z,13Z,16Z,19Z)) + Glycerol 3-phosphate => Cytidine monophosphate + PGP(20:4(5Z,8Z,11Z,14Z)/22:5(7Z,10Z,13Z,16Z,19Z)); catalysed by CDP-diacylglycerol--glycerol-3-phosphate 3-phosphatidyltransferase, mitochondrial (PGS1); EC 2.7.8.5
6. PGP(20:4(5Z,8Z,11Z,14Z)/22:5(7Z,10Z,13Z,16Z,19Z)) + Water => PG(20:4(5Z,8Z,11Z,14Z)/22:5(7Z,10Z,13Z,16Z,19Z)) + Phosphate; catalysed by Phosphatidylglycerophosphatase and protein-tyrosine phosphatase 1 (PTPMT1)
7. PG(20:4(5Z,8Z,11Z,14Z)/22:5(7Z,10Z,13Z,16Z,19Z)) + CDP-DG(22:5(4Z,7Z,10Z,13Z,16Z)/16:1(9Z)) => Cytidine monophosphate + CL(20:4(5Z,8Z,11Z,14Z)/22:5(7Z,10Z,13Z,16Z,19Z)/22:5(4Z,7Z,10Z,13Z,16Z)/16:1(9Z)); catalysed by Cardiolipin synthase (CRLS1)

Linked pathways:
Glycolysis via Dihydroxyacetone phosphate

References:
PMID 16678169, PMID 21173190, PMID 22409430, PMID 18238778, PMID 16460752, PMID 24549054, PMID 7772607, PMID 14702039, PMID 17974005